Cardiolipin Biosynthesis CL(a-13:0/a-15:0/i-22:0/a-21:0) (SMP0044257, PW045161)

Organism: Homo sapiens
Category: Disease

Description
Cardiolipin (CL) is an important component of the inner mitochondrial membrane where it constitutes about 20% of the total lipid composition. It is essential for the optimal function of numerous enzymes that are involved in mitochondrial energy metabolism. (Wikipedia) Cardiolipin biosynthesis occurs mainly in the mitochondria, but there also exists an alternative synthesis route for CDP-diacylglycerol that takes place in the endoplasmic reticulum. This second route may supplement this pathway. All membrane-localized enzymes are coloured dark green in the image. First, dihydroxyacetone phosphate (or glycerone phosphate) from glycolysis is used by the cytosolic enzyme glycerol-3-phosphate dehydrogenase [NAD(+)] to synthesize sn-glycerol 3-phosphate. Second, the mitochondrial outer membrane enzyme glycerol-3-phosphate acyltransferase esterifies an acyl-group to the sn-1 position of sn-glycerol 3-phosphate to form 1-acyl-sn-glycerol 3-phosphate (lysophosphatidic acid or LPA). Third, the enzyme 1-acyl-sn-glycerol-3-phosphate acyltransferase converts LPA into phosphatidic acid (PA or 1,2-diacyl-sn-glycerol 3-phosphate) by esterifying an acyl-group to the sn-2 position of the glycerol backbone. PA is then transferred to the inner mitochondrial membrane to continue cardiolipin synthesis. Fourth, magnesium-dependent phosphatidate cytidylyltransferase catalyzes the conversion of PA into CDP-diacylglycerol. Fifth, CDP-diacylglycerol--glycerol-3-phosphate 3-phosphatidyltransferase synthesizes phosphatidylglycerophosphate (PGP). Sixth, phosphatidylglycerophosphatase and protein-tyrosine phosphatase dephosphorylates PGP to form phosphatidylglycerol (PG). Last, cardiolipin synthase catalyzes the synthesis of cardiolipin by transferring a phosphatidyl group from a second CDP-diacylglycerol to PG. It requires a divalent metal cation cofactor. Newly synthesized cardiolipins undergo remodeling, a process carried out by the enzyme tafazzin. A mutated tafazzin gene disrupts this post-synthetic remodeling and causes Barth syndrome (BTHS), an X-linked human disease (PMID: 16973164). BTHS patients seem to lack acyl specificity and consequently, many potential cardiolipin species can exist (PMID: 16226238).

Proteins
Phosphatidate cytidylyltransferase 2 (CDS2, O95674); Cardiolipin synthase (CRLS1, Q9UJA2); CDP-diacylglycerol--glycerol-3-phosphate 3-phosphatidyltransferase, mitochondrial (PGS1, Q32NB8); Glycerol-3-phosphate acyltransferase 1, mitochondrial (GPAM, Q9HCL2); Glycerol-3-phosphate dehydrogenase [NAD(+)], cytoplasmic (GPD1, P21695); Phosphatidylglycerophosphatase and protein-tyrosine phosphatase 1 (PTPMT1, Q8WUK0); 1-acyl-sn-glycerol-3-phosphate acyltransferase epsilon (AGPAT5, Q9NUQ2)

Metabolites
Anteisopentadecanoyl-CoA; Anteisotridecanoyl-CoA; CDP-DG(a-13:0/a-15:0); CDP-DG(i-22:0/a-21:0); CL(a-13:0/a-15:0/i-22:0/a-21:0); Coenzyme A; Cytidine monophosphate; Cytidine triphosphate; Dihydroxyacetone phosphate; Glycerol 3-phosphate; Hydrogen Ion; LPA(a-13:0/0:0); NAD; NADH; PA(a-13:0/a-15:0); PG(a-13:0/a-15:0); PGP(a-13:0/a-15:0); Phosphate; Pyrophosphate; Water

Reactions and transport
1. NADH + Dihydroxyacetone phosphate + Hydrogen Ion => NAD + Glycerol 3-phosphate; enzyme: Glycerol-3-phosphate dehydrogenase [NAD(+)], cytoplasmic (GPD1)
2. Anteisotridecanoyl-CoA + Glycerol 3-phosphate => Coenzyme A + LPA(a-13:0/0:0); enzyme: Glycerol-3-phosphate acyltransferase 1, mitochondrial (GPAM)
3. Anteisopentadecanoyl-CoA + LPA(a-13:0/0:0) => Coenzyme A + PA(a-13:0/a-15:0); enzyme: 1-acyl-sn-glycerol-3-phosphate acyltransferase epsilon (AGPAT5)
4. Cytidine triphosphate + PA(a-13:0/a-15:0) => CDP-DG(a-13:0/a-15:0) + Pyrophosphate; enzyme: Phosphatidate cytidylyltransferase 2 (CDS2); EC 2.7.7.41
5. CDP-DG(a-13:0/a-15:0) + Glycerol 3-phosphate => Cytidine monophosphate + PGP(a-13:0/a-15:0); enzyme: CDP-diacylglycerol--glycerol-3-phosphate 3-phosphatidyltransferase, mitochondrial (PGS1); EC 2.7.8.5
6. Water + PGP(a-13:0/a-15:0) => PG(a-13:0/a-15:0) + Phosphate; enzyme: Phosphatidylglycerophosphatase and protein-tyrosine phosphatase 1 (PTPMT1)
7. PG(a-13:0/a-15:0) + CDP-DG(i-22:0/a-21:0) => Cytidine monophosphate + CL(a-13:0/a-15:0/i-22:0/a-21:0); enzyme: Cardiolipin synthase (CRLS1)

Linked pathways
Glycolysis via Dihydroxyacetone phosphate

References
PMID 16678169, PMID 21173190, PMID 22409430, PMID 18238778, PMID 16460752, PMID 24549054, PMID 7772607, PMID 14702039, PMID 17974005